Path2Models BMID000000141950: Glutathione metabolism
Organism: Campylobacter jejuni (strain RM1221)
5 reactions and 5 genes.
The model assigns no subsystems; reactions are grouped by the KEGG pathway of their KEGG reaction, so a group may be only a fragment of its pathway. Arrows are two-way because the pipeline did not curate directions.

reaction | equation | compartment | EC | gene rule | PMID
Isocitrate:NADP+ oxidoreductase (decarboxylating) | CO(2) + 2-oxoglutarate + NADPH <-> NADP(+) + isocitrate(3-) | intracellular | 1.1.1.42 | CJE0635 | -
L-cysteinylglycine dipeptidase | H2O + L-cysteinylglycine <-> glycine + L-cysteine zwitterion | intracellular | 3.4.11.1, 3.4.11.2, 3.4.11.23, 3.4.13.-, 3.4.13.18, 3.4.13.3 | CJE1007 or CJE1062 | -
R04951 | H2O + R-S-Cysteinylglycine <-> S-alkyl-L-cysteine + glycine | intracellular | 3.4.11.1, 3.4.11.2, 3.4.11.23, 3.4.13.- | CJE1007 or CJE1062 | -
gamma-L-glutamyl-L-cysteinyl-glycine:spermidine ligase (ADP-forming) | H(+) + glutathionylspermidinium(2+) + ADP + phosphate <-> spermidine(3+) + ATP + glutathione | intracellular | 6.3.1.8, 6.3.1.9 | CJE0421 or MetaCyc_GJC0_426_MONOMER | -
gamma-L-glutamyl-L-cysteinyl-glycine:spermidine amidase | spermidine(3+) + glutathione <-> glutathionylspermidinium(2+) + H2O | intracellular | 3.5.1.-, 3.5.1.78 | CJE0421 | -